FNEB7-bin-1_model_KBase_model (celawson87/reverseEcology): Valine, leucine and isoleucine biosynthesis
Organism: an organism or community that the file does not name
9 reactions and 5 genes.
The model file names no subsystems; reactions are grouped by the subsystem or pathway that their identifiers have in BiGG, VMH, KEGG or MetaCyc, so a group may be only a fragment of its pathway.

1. (S)-2-Aceto-2-hydroxybutanoate:NADP+ oxidoreductase (isomerizing), EC 1.1.1.86, 5.4.99.3
   2-Aceto-2-hydroxybutanoate <-> (R)-3-Hydroxy-3-methyl-2-oxopentanoate  (cytosol_0)
   Genes: ((FNEB7-bin-1.genome.CDS.1670)) or ((FNEB7-bin-1.genome.CDS.1670))

2. 2 3 Dihydroxy 3 methylpentanoate NADP oxidoreductase isomerizing, EC 1.1.1.86
   NADP + 2,3-Dihydroxy-3-methylvalerate <-> NADPH + H+ + (R)-3-Hydroxy-3-methyl-2-oxopentanoate  (cytosol_0)
   Genes: ((FNEB7-bin-1.genome.CDS.1670)) or ((FNEB7-bin-1.genome.CDS.1670))

3. 3-Isopropylmalate hydro-lyase, EC 4.2.1.33
   3-Isopropylmalate <-> H2O + 2-Isopropylmaleate  (cytosol_0)
   Genes: ((FNEB7-bin-1.genome.CDS.1754)) or ((FNEB7-bin-1.genome.CDS.1753)) or ((FNEB7-bin-1.genome.CDS.1754) and (FNEB7-bin-1.genome.CDS.1753))

4. 2-Isopropylmalate hydro-lyase, EC 4.2.1.33
   2-Isopropylmalate <-> H2O + 2-Isopropylmaleate  (cytosol_0)
   Genes: ((FNEB7-bin-1.genome.CDS.1754)) or ((FNEB7-bin-1.genome.CDS.1753)) or ((FNEB7-bin-1.genome.CDS.1754) and (FNEB7-bin-1.genome.CDS.1753))

5. 3-Isopropylmalate:NAD+ oxidoreductase, EC 1.1.1.85
   NAD + 3-Isopropylmalate <-> NADH + H+ + 2-isopropyl-3-oxosuccinate  (cytosol_0)
   Genes: ((FNEB7-bin-1.genome.CDS.1668)) or ((FNEB7-bin-1.genome.CDS.1668))

6. 2-Oxo-4-methyl-3-carboxypentanoate decarboxylation
   H+ + 2-isopropyl-3-oxosuccinate -> CO2 + 4MOP  (cytosol_0)
   Genes: FNEB7-bin-1.genome.CDS.1668

7. 2 3 Dihydroxy 3 methylpentanoate hydro lyase, EC 4.2.1.9
   2,3-Dihydroxy-3-methylvalerate -> H2O + 3MOP  (cytosol_0)
   Genes: FNEB7-bin-1.genome.CDS.1673

8. 2R 3S 3 methylmalate NAD oxidoreductase, EC 1.1.1.85
   NADH + CO2 + 2-Oxobutyrate <-> NAD + D-erythro-3-Methylmalate  (cytosol_0)
   Genes: FNEB7-bin-1.genome.CDS.1668

9. 2 3 Dihydroxy 3 methylbutanoate NADP oxidoreductase isomerizing, EC 1.1.1.86
   NADP + 2,3-Dihydroxy-isovalerate <-> NADPH + H+ + 2-Oxo-3-hydroxyisovalerate  (cytosol_0)
   Genes: ((FNEB7-bin-1.genome.CDS.1670)) or ((FNEB7-bin-1.genome.CDS.1670))